One subsystem of Recon2.2_FBC_gene_names_fixed (PhysiCelldFBA/dfba_sbml_models), a genome-scale metabolic model of an organism or community that the file does not name: 83 reactions and 50 genes.
The model file names no subsystems; reactions are grouped by the subsystem or pathway that their identifiers have in BiGG, VMH, KEGG or MetaCyc, so a group may be only a fragment of its pathway.

1. Lactosylceramide 4-alpha-galactosyltransferase
   beta-D-galactosyl-(1->4)-beta-D-glucosyl-(1<->1)-N-acylsphingosine + UDP-D-galactose(2-) => H+ + trihexosyl ceramide + UDP(3-)  (cytoplasm)
   Genes: HGNC_18149

2. Arylsulfatase A
   H2O + sulfatide galactocerebroside => N-acyl-beta-D-galactosylsphingosine + H+ + sulfate  (lysosome)
   Genes: HGNC_713

3. Galactocerebrosidase
   N-acyl-beta-D-galactosylsphingosine + H2O => N-acylsphingosine + D-galactose  (lysosome)
   Genes: HGNC_4115

4. N-acylsphingosine amidohydrolase
   N-acylsphingosine + H2O => fatty acid anion + sphingosine(1+)  (lysosome)
   Genes: HGNC_735

5. UDP-GlcNAc:betaGal beta-1,3-N-acetylglucosaminyltransferase 3, Golgi apparatus
   D-glucosyl-N-acylsphingosine + UDP-D-galactose(2-) => beta-D-galactosyl-(1->4)-beta-D-glucosyl-(1<->1)-N-acylsphingosine + H+ + UDP(3-)  (Golgi apparatus)
   Genes: HGNC_13528

6. Lactosylceramide 4-alpha-galactosyltransferase
   beta-D-galactosyl-(1->4)-beta-D-glucosyl-(1<->1)-N-acylsphingosine + UDP-D-galactose(2-) => H+ + trihexosyl ceramide + UDP(3-)  (Golgi apparatus)
   Genes: HGNC_18149

7. Beta-1,3-galactosyltransferase 3
   trihexosyl ceramide + UDP-N-acetyl-D-galactosamine(2-) => N-acetyl-beta-D-galactosaminyl-(1->3)-alpha-D-galactosyl-(1->4)-beta-D-galactosyl-(1->4)-beta-D-glucosylceramide + H+ + UDP(3-)  (Golgi apparatus)
   Genes: HGNC_918

8. Beta-1,3-galactosyltransferase 5
   N-acetyl-beta-D-galactosaminyl-(1->3)-alpha-D-galactosyl-(1->4)-beta-D-galactosyl-(1->4)-beta-D-glucosylceramide + UDP-D-galactose(2-) => beta-D-Galp-(1->3)-beta-D-GalpNAc-(1->3)-alpha-D-Galp-(1->4)-beta-D-Galp-(1->4)-beta-D-Glcp-(1<->1')-Cer + H+ + UDP(3-)  (Golgi apparatus)
   Genes: HGNC_920

9. UDP-GlcNAc:betaGal beta-1,3-N-acetylglucosaminyltransferase 3, Golgi apparatus
   beta-D-Galp-(1->3)-beta-D-GalpNAc-(1->3)-alpha-D-Galp-(1->4)-beta-D-Galp-(1->4)-beta-D-Glcp-(1<->1')-Cer + UDP-N-acetyl-alpha-D-glucosamine(2-) => GlcNAc-Gal globoside + H+ + UDP(3-)  (Golgi apparatus)
   Genes: HGNC_13528

10. UDP-GlcNAc:betaGal beta-1,3-N-acetylglucosaminyltransferase 3, Golgi apparatus
   GlcNAc-Gal globoside + UDP-D-galactose(2-) => Gal-GlcNAc-Gal globoside + H+ + UDP(3-)  (Golgi apparatus)
   Genes: HGNC_13528

11. Galactoside 2-alpha-L-fucosyltransferase 1
   beta-D-Galp-(1->3)-beta-D-GalpNAc-(1->3)-alpha-D-Galp-(1->4)-beta-D-Galp-(1->4)-beta-D-Glcp-(1<->1')-Cer + GDP-L-fucose(2-) => fucosyl galactosylgloboside + GDP(3-) + H+  (Golgi apparatus)
   Genes: HGNC_4012

12. Beta-galactoside alpha-2,3-sialyltransferase, Golgi apparatus
   CMP-N-acetyl-beta-neuraminate(2-) + beta-D-Galp-(1->3)-beta-D-GalpNAc-(1->3)-alpha-D-Galp-(1->4)-beta-D-Galp-(1->4)-beta-D-Glcp-(1<->1')-Cer => sialyl galactosylgloboside + CMP(2-) + H+  (Golgi apparatus)
   Genes: HGNC_10863

13. Alpha-N-acetylgalactosaminide alpha-2,6-sialyltransferase 2
   sialyl galactosylgloboside + CMP-N-acetyl-beta-neuraminate(2-) => sialyl (1,3) sialyl (2,6) galactosylgloboside + CMP(2-) + H+  (Golgi apparatus)
   Genes: HGNC_10867

14. Alpha-N-acetylgalactosaminide alpha-2,6-sialyltransferase 2
   sialyl galactosylgloboside + CMP-N-acetyl-beta-neuraminate(2-) => sialyl (2,3) sialyl (2,6) galactosylgloboside + CMP(2-) + H+  (Golgi apparatus)
   Genes: HGNC_10867

15. Beta-galactoside alpha-2,3-sialyltransferase
   sialyl galactosylgloboside + CMP-N-acetyl-beta-neuraminate(2-) => disialyl galactosylgloboside + CMP(2-) + H+  (Golgi apparatus)
   Genes: HGNC_10869

16. UDP-GlcNAc:betaGal beta-1,3-N-acetylglucosaminyltransferase 3, Golgi apparatus
   N-acetyl-D-galactosamine + N-acetyl-beta-D-galactosaminyl-(1->3)-alpha-D-galactosyl-(1->4)-beta-D-galactosyl-(1->4)-beta-D-glucosylceramide => beta GalNAc globoside + H2O  (Golgi apparatus)
   Genes: HGNC_13528

17. globoside alpha-1,3-N-acetylgalactosaminyltransferase 1
   N-acetyl-beta-D-galactosaminyl-(1->3)-alpha-D-galactosyl-(1->4)-beta-D-galactosyl-(1->4)-beta-D-glucosylceramide + UDP-N-acetyl-D-galactosamine(2-) => alpha GalNAc globoside + H+ + UDP(3-)  (Golgi apparatus)
   Genes: HGNC_20460

18. UDP-GlcNAc:betaGal beta-1,3-N-acetylglucosaminyltransferase 3, Golgi apparatus
   trihexosyl ceramide + UDP-D-galactose(2-) => Gal-Gal-Gal-Glc-Cer + H+ + UDP(3-)  (Golgi apparatus)
   Genes: HGNC_13528

19. UDP-GlcNAc:betaGal beta-1,3-N-acetylglucosaminyltransferase 3, Golgi apparatus
   Gal-Gal-Gal-Glc-Cer + UDP-D-galactose(2-) => Gal-Gal-Gal-Gal-Glc-Cer + H+ + UDP(3-)  (Golgi apparatus)
   Genes: HGNC_13528

20. UDP-GlcNAc:betaGal beta-1,3-N-acetylglucosaminyltransferase 3, Golgi apparatus
   Gal-Gal-Gal-Gal-Glc-Cer + UDP-D-galactose(2-) => Gal-Gal-Gal-Gal-Gal-Glc-Cer + H+ + UDP(3-)  (Golgi apparatus)
   Genes: HGNC_13528

21. Beta-1,4 N-acetylgalactosaminyltransferase
   beta-D-galactosyl-(1->4)-beta-D-glucosyl-(1<->1)-N-acylsphingosine + UDP-N-acetyl-D-galactosamine(2-) => GA2 + H+ + UDP(3-)  (Golgi apparatus)
   Genes: HGNC_4117

22. Beta-1,3-galactosyltransferase 4
   GA2 + UDP-D-galactose(2-) => gibberellin A1(1-) + H+ + UDP(3-)  (Golgi apparatus)
   Genes: HGNC_919

23. CMP-N-acetylneuraminate-beta-galactosamide-alpha-2,3-sialyltransferase, Golgi apparatus
   CMP-N-acetyl-beta-neuraminate(2-) + gibberellin A1(1-) => CMP(2-) + alpha-Neu5Ac-(2->3)-beta-D-Gal-(1->3)-beta-D-GalNAc-(1->4)-beta-D-Gal-(1->4)-beta-D-Glc-(1<->1')-Cer  (Golgi apparatus)
   Genes: HGNC_10863

24. Alpha-N-acetylgalactosaminide alpha-2,6-sialyltransferase 3
   CMP-N-acetyl-beta-neuraminate(2-) + alpha-Neu5Ac-(2->3)-beta-D-Gal-(1->3)-beta-D-GalNAc-(1->4)-beta-D-Gal-(1->4)-beta-D-Glc-(1<->1')-Cer => CMP(2-) + alpha-N-acetylneuraminosyl-(2->3)-beta-D-galactosyl-(1->3)-N-acetyl-beta-D-galactosaminyl-(1->4)-[alpha-N-acetylneuraminosyl-(2->3)]-beta-D-galactosyl-(1->4)-beta-D-glucosyl-(1<->1')-N-acylsphingosine  (Golgi apparatus)
   Genes: HGNC_19342 or HGNC_19343 or HGNC_23364

25. Alpha-N-acetylgalactosaminide alpha-2,6-sialyltransferase 2
   CMP-N-acetyl-beta-neuraminate(2-) + alpha-N-acetylneuraminosyl-(2->3)-beta-D-galactosyl-(1->3)-N-acetyl-beta-D-galactosaminyl-(1->4)-[alpha-N-acetylneuraminosyl-(2->3)]-beta-D-galactosyl-(1->4)-beta-D-glucosyl-(1<->1')-N-acylsphingosine => CMP(2-) + GT1aalpha + 3 H+  (Golgi apparatus)
   Genes: HGNC_10867

26. Alpha-N-acetylgalactosaminide alpha-2,6-sialyltransferase 2
   CMP-N-acetyl-beta-neuraminate(2-) + GT1aalpha => CMP(2-) + GQ1balpha + H+  (Golgi apparatus)
   Genes: HGNC_10867

27. Beta-galactoside alpha-2,3-sialyltransferase
   CMP-N-acetyl-beta-neuraminate(2-) + alpha-N-acetylneuraminosyl-(2->3)-beta-D-galactosyl-(1->3)-N-acetyl-beta-D-galactosaminyl-(1->4)-[alpha-N-acetylneuraminosyl-(2->3)]-beta-D-galactosyl-(1->4)-beta-D-glucosyl-(1<->1')-N-acylsphingosine => CMP(2-) + alpha-Neu5Ac-(2->8)-alpha-Neu5Ac-(2->3)-beta-Gal-(1->3)-beta-GalNAc-(1->4)-[alpha-Neu5Ac-(2->3)]-beta-Gal-(1->4)-beta-Glc-(1<->1')-Cer  (Golgi apparatus)
   Genes: HGNC_17827

28. Beta-galactoside alpha-2,3-sialyltransferase
   CMP-N-acetyl-beta-neuraminate(2-) + alpha-Neu5Ac-(2->3)-beta-D-Gal-(1->3)-beta-D-GalNAc-(1->4)-beta-D-Gal-(1->4)-beta-D-Glc-(1<->1')-Cer => CMP(2-) + GD1c + 2 H+  (Golgi apparatus)
   Genes: HGNC_17827

29. Alpha-N-acetylgalactosaminide alpha-2,6-sialyltransferase 2
   CMP-N-acetyl-beta-neuraminate(2-) + GA2 => CMP(2-) + GM2alpha + H+  (Golgi apparatus)
   Genes: HGNC_10867

30. UDP-GlcNAc:betaGal beta-1,3-N-acetylglucosaminyltransferase 3, Golgi apparatus
   GM2alpha + UDP-D-galactose(2-) => GM1alpha + H+ + UDP(3-)  (Golgi apparatus)
   Genes: HGNC_13528

31. Alpha-N-acetylgalactosaminide alpha-2,6-sialyltransferase 2
   CMP-N-acetyl-beta-neuraminate(2-) + GM1alpha => CMP(2-) + GD1beta + H+  (Golgi apparatus)
   Genes: HGNC_10867

32. Lactosylceramide alpha-2,3-sialyltransferase, Golgi apparatus
   CMP-N-acetyl-beta-neuraminate(2-) + beta-D-galactosyl-(1->4)-beta-D-glucosyl-(1<->1)-N-acylsphingosine => CMP(2-) + alpha-N-acetylneuraminosyl-(2->3)-beta-D-galactosyl-(1->4)-beta-D-glucosyl-(1<->1')-N-acylsphingosine(1-) + H+  (Golgi apparatus)
   Genes: HGNC_10872

33. Beta-1,4 N-acetylgalactosaminyltransferase
   alpha-N-acetylneuraminosyl-(2->3)-beta-D-galactosyl-(1->4)-beta-D-glucosyl-(1<->1')-N-acylsphingosine(1-) + UDP-N-acetyl-D-galactosamine(2-) => beta-D-GalNAc-(1->4)-[alpha-Neu5Ac-(2->3)]-beta-D-Gal-(1->4)-beta-D-Glc-(1<->1')-Cer(1-) + H+ + UDP(3-)  (Golgi apparatus)
   Genes: HGNC_4117

34. Beta-1,3-galactosyltransferase 4
   beta-D-GalNAc-(1->4)-[alpha-Neu5Ac-(2->3)]-beta-D-Gal-(1->4)-beta-D-Glc-(1<->1')-Cer(1-) + UDP-D-galactose(2-) => alpha-N-acetylneuraminosyl-(2->3)-[beta-D-galactosyl-(1->3)-N-acetyl-beta-D-galactosaminyl-(1->4)]-beta-D-galactosyl-(1->4)-beta-D-glucosyl-(1<->1')--N-acylsphingosine + UDP(3-)  (Golgi apparatus)
   Genes: HGNC_919

35. CMP-N-acetylneuraminate-beta-galactosamide-alpha-2,3-sialyltransferase, Golgi apparatus
   CMP-N-acetyl-beta-neuraminate(2-) + alpha-N-acetylneuraminosyl-(2->3)-[beta-D-galactosyl-(1->3)-N-acetyl-beta-D-galactosaminyl-(1->4)]-beta-D-galactosyl-(1->4)-beta-D-glucosyl-(1<->1')--N-acylsphingosine => CMP(2-) + alpha-N-acetylneuraminosyl-(2->3)-beta-D-galactosyl-(1->3)-N-acetyl-beta-D-galactosaminyl-(1->4)-[alpha-N-acetylneuraminosyl-(2->3)]-beta-D-galactosyl-(1->4)-beta-D-glucosyl-(1<->1')-N-acylsphingosine  (Golgi apparatus)
   Genes: HGNC_10863

36. Beta-galactoside alpha-2,3-sialyltransferase
   CMP-N-acetyl-beta-neuraminate(2-) + alpha-N-acetylneuraminosyl-(2->3)-beta-D-galactosyl-(1->4)-beta-D-glucosyl-(1<->1')-N-acylsphingosine(1-) + H+ => CMP(2-) + alpha-N-acetylneuraminosyl-(2->8)-alpha-N-acetylneuraminosyl-(2->3)-beta-D-galactosyl-(1->4)-beta-D-glucosyl-(1<->1')-ceramide  (Golgi apparatus)
   Genes: HGNC_10869

37. Beta-1,4 N-acetylgalactosaminyltransferase
   alpha-N-acetylneuraminosyl-(2->8)-alpha-N-acetylneuraminosyl-(2->3)-beta-D-galactosyl-(1->4)-beta-D-glucosyl-(1<->1')-ceramide + UDP-N-acetyl-D-galactosamine(2-) => beta-GalNAc-(1->4)-[alpha-Neu5Ac-(2->8)-alpha-Neu5Ac-(2->3)]-beta-Gal-(1->4)-beta-Glc-(1<->1')-Cer + H+ + UDP(3-)  (Golgi apparatus)
   Genes: HGNC_4117

38. Beta-1,3-galactosyltransferase 4
   beta-GalNAc-(1->4)-[alpha-Neu5Ac-(2->8)-alpha-Neu5Ac-(2->3)]-beta-Gal-(1->4)-beta-Glc-(1<->1')-Cer + UDP-D-galactose(2-) => GD1b + 3 H+ + UDP(3-)  (Golgi apparatus)
   Genes: HGNC_919

39. CMP-N-acetylneuraminate-beta-galactosamide-alpha-2,3-sialyltransferase, Golgi apparatus
   CMP-N-acetyl-beta-neuraminate(2-) + GD1b + 2 H+ => CMP(2-) + alpha-Neu5Ac-(2->3)-beta-Gal-(1->3)-beta-GalNAc-(1->4)-[alpha-Neu5Ac-(2->8)-alpha-Neu5Ac-(2->3)]-beta-Gal-(1->4)-beta-Glc-(1<->1')-Cer  (Golgi apparatus)
   Genes: HGNC_10863

40. sialytransferase 7 ((alpha-N-acetylneuraminyl 2,3-betagalactosyl-1,3)-N-acetyl galactosaminide alpha-2,6-sialytransferase) F
   CMP-N-acetyl-beta-neuraminate(2-) + alpha-Neu5Ac-(2->3)-beta-Gal-(1->3)-beta-GalNAc-(1->4)-[alpha-Neu5Ac-(2->8)-alpha-Neu5Ac-(2->3)]-beta-Gal-(1->4)-beta-Glc-(1<->1')-Cer => CMP(2-) + GQ1balpha + 4 H+  (Golgi apparatus)
   Genes: HGNC_23364

41. Beta-galactoside alpha-2,3-sialyltransferase
   CMP-N-acetyl-beta-neuraminate(2-) + alpha-Neu5Ac-(2->3)-beta-Gal-(1->3)-beta-GalNAc-(1->4)-[alpha-Neu5Ac-(2->8)-alpha-Neu5Ac-(2->3)]-beta-Gal-(1->4)-beta-Glc-(1<->1')-Cer => CMP(2-) + GQ1b + 4 H+  (Golgi apparatus)
   Genes: HGNC_17827

42. Ganglioside O-acetylation
   acetyl-CoA(4-) + alpha-N-acetylneuraminosyl-(2->8)-alpha-N-acetylneuraminosyl-(2->3)-beta-D-galactosyl-(1->4)-beta-D-glucosyl-(1<->1')-ceramide => coenzyme A(4-) + 2 H+ + 9-O-Acetylated GD3  (Golgi apparatus)
   Genes: HGNC_95

43. Beta-galactoside alpha-2,3-sialyltransferase
   CMP-N-acetyl-beta-neuraminate(2-) + alpha-N-acetylneuraminosyl-(2->8)-alpha-N-acetylneuraminosyl-(2->3)-beta-D-galactosyl-(1->4)-beta-D-glucosyl-(1<->1')-ceramide => CMP(2-) + GT3 + 3 H+  (Golgi apparatus)
   Genes: HGNC_17827

44. Beta-1,4 N-acetylgalactosaminyltransferase
   GT3 + UDP-N-acetyl-D-galactosamine(2-) => GT2 + H+ + UDP(3-)  (Golgi apparatus)
   Genes: HGNC_4117

45. Beta-1,3-galactosyltransferase 4
   GT2 + UDP-D-galactose(2-) => GT1c + H+ + UDP(3-)  (Golgi apparatus)
   Genes: HGNC_919

46. Alpha-N-acetylgalactosaminide alpha-2,6-sialyltransferase 2
   CMP-N-acetyl-beta-neuraminate(2-) + GT1c => CMP(2-) + GQ1c + H+  (Golgi apparatus)
   Genes: HGNC_10867

47. Alpha-N-acetylgalactosaminide alpha-2,6-sialyltransferase 2
   CMP-N-acetyl-beta-neuraminate(2-) + GQ1c => CMP(2-) + GP1c + H+  (Golgi apparatus)
   Genes: HGNC_10867

48. Beta-galactoside alpha-2,3-sialyltransferase
   CMP-N-acetyl-beta-neuraminate(2-) + GQ1c => CMP(2-) + GP1c alpha + H+  (Golgi apparatus)
   Genes: HGNC_17827

49. Ganglioside O-acetylation
   acetyl-CoA(4-) + GT3 => coenzyme A(4-) + 9-O-Acetylated GT3  (Golgi apparatus)
   Genes: HGNC_95

50. Galactosylceramide sulfotransferase
   N-acyl-beta-D-galactosylsphingosine + 3'-phosphonato-5'-adenylyl sulfate(4-) => H+ + adenosine 3',5'-bismonophosphate(4-) + sulfatide galactocerebroside  (Golgi apparatus)
   Genes: HGNC_24240

51. Galactosylceramide sulfotransferase, EC 2.8.2.11
   Digalactosylceramide + 3'-phosphonato-5'-adenylyl sulfate(4-) => Digalactosylceramidesulfate + adenosine 3',5'-bismonophosphate(4-)  (Golgi apparatus)
   Genes: HGNC_24240

52. Ganglioside O-acetylation
   acetyl-CoA(4-) + alpha-N-acetylneuraminosyl-(2->8)-alpha-N-acetylneuraminosyl-(2->3)-beta-D-galactosyl-(1->4)-beta-D-glucosyl-(1<->1')-ceramide => coenzyme A(4-) + 2 H+ + 9-O-Acetylated GD3  (cytoplasm)
   Genes: HGNC_95

53. Ganglioside O-acetylation
   acetyl-CoA(4-) + GT3 => coenzyme A(4-) + 9-O-Acetylated GT3  (cytoplasm)
   Genes: HGNC_95

54. Glucosylceramidase
   D-glucosyl-N-acylsphingosine + H2O => N-acylsphingosine + D-glucopyranose  (cytoplasm)
   Genes: HGNC_4177

55. Ceramide kinase
   ATP(4-) + N-acylsphingosine => ADP(3-) + N-acylsphingosine 1-phosphate(2-) + H+  (cytoplasm)
   Genes: HGNC_19256

56. Sphingomyelin synthase (homo sapiens)
   N-acylsphingosine + H+ + phosphatidylcholine => diglyceride + sphingomyelin d18:1(1+)  (cytoplasm)
   Genes: HGNC_29799

57. sphingomyelin deacylase
   H2O + sphingomyelin d18:1(1+) => fatty acid anion + H+ + sphingosylphosphocholine acid  (cytoplasm)

58. sphingomyelinase
   H2O + sphingosylphosphocholine acid => choline phosphate(1-) + H+ + sphingosine(1+)  (cytoplasm)
   Genes: HGNC_11121

59. S-Adenosyl-L-methionine:phosphodimethylethanolamine N-methyltransferase Glycerophospholipid metabolism EC:2.1.1.103
   N,N-dimethylethanolamine phosphate + S-adenosyl-L-methionine <=> S-adenosyl-L-homocysteine + choline phosphate(1-)  (cytoplasm)

60. S-Adenosyl-L-methionine:methylethanolamine phosphate N-methyltransferase Glycerophospholipid metabolism EC:2.1.1.103
   N-methylethanolaminium phosphate(1-) + S-adenosyl-L-methionine <=> N,N-dimethylethanolamine phosphate + S-adenosyl-L-homocysteine + 2 H+  (cytoplasm)

61. sphingosine kinase 2, EC 2.7.1.91
   ATP(4-) + sphingosine(1+) => ADP(3-) + H+ + sphingosine 1-phosphate(1-)  (cytoplasm)
   Genes: HGNC_11240 or HGNC_18859

62. sphinganine-1-phosphate palmitaldehyde-lyase Sphingolipid metabolism EC:4.1.2.27
   sphingosine 1-phosphate(1-) => Hexadecenal + O-phosphonatoethanaminium(1-)  (cytoplasm)
   Genes: HGNC_10817

63. hexadecanal:NADP+ delta2-oxidoreductase EC:1.3.1.27
   Hexadecenal + H+ + NADPH(4-) => hexadecanal + NADP(3-)  (cytoplasm)

64. dihydroceramide desaturase
   dihydroceramide + NADP(3-) => N-acylsphingosine + H+ + NADPH(4-)  (cytoplasm)
   Genes: HGNC_13709 or HGNC_13709 or HGNC_20113

65. 3-Dehydrosphinganine reductase, EC 1.1.1.102
   3-dehydrosphinganinium(1+) + H+ + NADPH(4-) => NADP(3-) + sphinganine(1+)  (cytoplasm)
   Genes: HGNC_4021

66. dihydrosphingosine N-acyltransferase
   fatty acyl-CoA + sphinganine(1+) => coenzyme A(4-) + dihydroceramide + 5 H+  (cytoplasm)

67. dihydroceramide desaturase
   dihydroceramide + FAD => N-acylsphingosine + FADH2(2-)  (cytoplasm)
   Genes: HGNC_13709 or HGNC_13709 or HGNC_20113

68. RE2675
   dihydroceramide + H+ + NADH(2-) + dioxygen => N-acylsphingosine + 2 H2O + NAD(1-)  (cytoplasm)

69. sphingolipid long chain base kinase (sphinganine), EC 2.7.1.91
   ATP(4-) + sphinganine(1+) => ADP(3-) + H+ + sphinganine 1-phosphate(1-)  (cytoplasm)
   Genes: HGNC_11240 or HGNC_18859

70. 3-sn-phosphatidate phosphohydrolase Sphingolipid metabolism EC:3.1.3.4
   H2O + sphinganine 1-phosphate(1-) => phosphate + sphinganine(1+)  (cytoplasm)
   Genes: HGNC_17720 or HGNC_19953 or HGNC_9228 or HGNC_9229 or HGNC_9230

71. galactosidase, alpha
   Digalactosylceramide + H2O => D-galactose + N-acyl-beta-D-galactosylsphingosine  (lysosome)
   Genes: HGNC_4296

72. Beta-galactosidase
   beta-D-galactosyl-(1->4)-beta-D-glucosyl-(1<->1)-N-acylsphingosine + H2O => D-galactose + D-glucosyl-N-acylsphingosine  (lysosome)
   Genes: (HGNC_4122 and HGNC_4298 and HGNC_7758 and HGNC_9251) or (HGNC_4298 and HGNC_9251)

73. Glucosylceramidase
   D-glucosyl-N-acylsphingosine + H2O => N-acylsphingosine + D-glucopyranose  (lysosome)
   Genes: HGNC_4177

74. N-acetylgalactosaminidase, beta-
   beta GalNAc globoside + H+ + UDP(3-) => N-acetyl-beta-D-galactosaminyl-(1->3)-alpha-D-galactosyl-(1->4)-beta-D-galactosyl-(1->4)-beta-D-glucosylceramide + UDP-N-acetyl-D-galactosamine(2-)  (lysosome)

75. N-acetylgalactosaminidase, alpha-
   alpha GalNAc globoside + H+ + UDP(3-) => N-acetyl-beta-D-galactosaminyl-(1->3)-alpha-D-galactosyl-(1->4)-beta-D-galactosyl-(1->4)-beta-D-glucosylceramide + UDP-N-acetyl-D-galactosamine(2-)  (lysosome)
   Genes: HGNC_7631

76. sphingoid base-phosphate phosphatase (sphinganine 1-phosphatase), endoplasmic reticulum, EC 3.1.3, 3.1.3.-, 3.1.3.4
   H2O + sphinganine 1-phosphate(1-) => phosphate + sphinganine(1+)  (endoplasmic reticulum)
   Genes: HGNC_17720

77. sphingoid base-phosphate phosphatase (sphinganine 1-phosphatase), endoplasmic reticulum, EC 3.1.3.4
   H2O + sphingosine 1-phosphate(1-) => phosphate + sphingosine(1+)  (endoplasmic reticulum)
   Genes: HGNC_17720

78. serine C-palmitoyltransferase, EC 2.3.1.50
   H+ + palmitoyl-CoA(4-) + L-serine => 3-dehydrosphinganinium(1+) + CO2 + coenzyme A(4-)  (cytoplasm)
   Genes: HGNC_11277 and HGNC_11278 and HGNC_16253

79. Sphingosine-1-phosphate lyase 1, EC 4.1.2.27
   sphinganine 1-phosphate(1-) => O-phosphonatoethanaminium(1-) + hexadecanal  (endoplasmic reticulum)
   Genes: HGNC_10817

80. Sphingosine-1-phosphate lyase
   H2O + sphingosine 1-phosphate(1-) => O-phosphonatoethanaminium(1-) + H+ + palmitate  (endoplasmic reticulum)
   Genes: HGNC_10817

81. sphingomyelin phosphodiesterase 3, neutral membrane (neutral sphingomyelinase II)
   H2O + sphingomyelin d18:1(1+) => choline phosphate(1-) + N-acylsphingosine + 2 H+  (Golgi apparatus)
   Genes: HGNC_14240 or HGNC_23764 or HGNC_32949

82. sphingomyelin phosphodiesterase 3, neutral membrane (neutral sphingomyelinase II)
   H2O + sphingomyelin d18:1(1+) => choline phosphate(1-) + N-acylsphingosine + 2 H+  (lysosome)
   Genes: HGNC_11120 or HGNC_14240

83. Ceramide glucosyltransferase
   N-acylsphingosine + UDP-D-glucose(2-) => D-glucosyl-N-acylsphingosine + H+ + UDP(3-)  (endoplasmic reticulum)
   Genes: HGNC_12524

Subsystem: Sphingolipid metabolism